A KEGG organism pathway
Organism: Bacillus cereus ATCC 14579 (Prokaryotes > Bacteria > Bacilli > Bacillus)
The steps and any description are KEGG's general ones. This genome's genes are matched to them by orthology.

Reactions
  Propanoyl-CoA <=> Propenoyl-CoA. Electron-transferring flavoprotein + Propanoyl-CoA <=> Reduced electron-transferring flavoprotein + Propenoyl-CoA (R04432, EC 1.3.8.1). Catalysed by butyryl-CoA dehydrogenase: BC5341.
  3-Oxopropanoate => Acetyl-CoA. 3-Oxopropanoate + CoA + NAD+ <=> Acetyl-CoA + CO2 + NADH + H+ (R00705, EC 1.2.1.18, 1.2.1.27). Catalysed by malonate-semialdehyde dehydrogenase (acetylating) / methylmalonate-semialdehyde dehydrogenase: BC2290.
  3-Oxopropanoate => Acetyl-CoA. 3-Oxopropanoate + CoA + NADP+ <=> Acetyl-CoA + CO2 + NADPH + H+ (R00706, EC 1.2.1.18). Catalysed by malonate-semialdehyde dehydrogenase (acetylating) / methylmalonate-semialdehyde dehydrogenase: BC2290.
  (S)-Methylmalonyl-CoA <=> (R)-Methylmalonyl-CoA. (R)-Methylmalonyl-CoA <=> (S)-Methylmalonyl-CoA (R02765, EC 5.1.99.1). Catalysed by methylmalonyl-CoA/ethylmalonyl-CoA epimerase: BC1837.
  Oxaloacetate + Propanoyl-CoA <=> 2-Methylcitrate. 2-Methylcitrate + CoA <=> Propanoyl-CoA + Oxaloacetate + H2O (R00931, EC 2.3.3.5). Catalysed by 2-methylcitrate synthase: BC4594.
  2-Methylcitrate => (Z)-But-2-ene-1,2,3-tricarboxylate. 2-Methylcitrate <=> (Z)-But-2-ene-1,2,3-tricarboxylate + H2O (R04424, EC 4.2.1.79). Catalysed by 2-methylcitrate dehydratase: BC2286.
  (Z)-But-2-ene-1,2,3-tricarboxylate <=> (2S,3R)-3-Hydroxybutane-1,2,3-tricarboxylate. (2S,3R)-3-Hydroxybutane-1,2,3-tricarboxylate <=> (Z)-But-2-ene-1,2,3-tricarboxylate + H2O (R04425, EC 4.2.1.99). Catalysed by aconitate hydratase A / 2-methylisocitrate dehydratase: BC3616.
  (2S,3R)-3-Hydroxybutane-1,2,3-tricarboxylate <=> Succinate. (2S,3R)-3-Hydroxybutane-1,2,3-tricarboxylate <=> Pyruvate + Succinate (R00409, EC 4.1.3.30). Catalysed by isocitrate/methylisocitrate lyase: BC1128; methylisocitrate lyase: BC2287.
  Propanoyl phosphate <=> Propanoyl-CoA. Propanoyl-CoA + Orthophosphate <=> Propanoyl phosphate + CoA (R00921, EC 2.3.1.8). Catalysed by phosphate acetyltransferase: BC5387.
  2-Oxobutanoate <=> Propanoyl-CoA. 2-Oxobutanoate + CoA <=> Propanoyl-CoA + Formate (R06987, EC 2.3.1.54). Catalysed by formate C-acetyltransferase: BC0491.
  Thiamin diphosphate + 2-Oxobutanoate => 2-(alpha-Hydroxypropyl)thiamine diphosphate. 2-Oxobutanoate + Thiamin diphosphate <=> 2-(alpha-Hydroxypropyl)thiamine diphosphate + CO2 (R10996, EC 1.2.4.4). Catalysed by 2-oxoisovalerate dehydrogenase E1 component subunit alpha: BC4159; 2-oxoisovalerate dehydrogenase E1 component subunit beta: BC4158.
  2-(alpha-Hydroxypropyl)thiamine diphosphate + Enzyme N6-(lipoyl)lysine <=> Enzyme N6-(S-propyldihydrolipoyl)lysine + Thiamin diphosphate (R10997, EC 1.2.4.4). Catalysed by 2-oxoisovalerate dehydrogenase E1 component subunit alpha: BC4159; 2-oxoisovalerate dehydrogenase E1 component subunit beta: BC4158.
  Enzyme N6-(S-propyldihydrolipoyl)lysine => Enzyme N6-(dihydrolipoyl)lysine + Propanoyl-CoA. Propanoyl-CoA + Enzyme N6-(dihydrolipoyl)lysine <=> CoA + Enzyme N6-(S-propyldihydrolipoyl)lysine (R10998, EC 2.3.1.168). Catalysed by 2-oxoisovalerate dehydrogenase E2 component (dihydrolipoyl transacylase): BC4157.
  Enzyme N6-(dihydrolipoyl)lysine => Enzyme N6-(lipoyl)lysine. Enzyme N6-(dihydrolipoyl)lysine + NAD+ <=> Enzyme N6-(lipoyl)lysine + NADH + H+ (R07618, EC 1.8.1.4). Catalysed by dihydrolipoyl dehydrogenase: BC2776, BC3970, BC4160.
  Propanoate <=> Propanoyl phosphate. ATP + Propanoate <=> ADP + Propanoyl phosphate (R01353, EC 2.7.2.1). Catalysed by acetate kinase: BC4637.
  Propenoyl-CoA => Propanoyl-CoA. Propanoyl-CoA + NADP+ <=> Propenoyl-CoA + NADPH + H+ (R00919, EC 1.3.1.-). Catalysed by acrylyl-CoA reductase (NADPH): BC0802.
  beta-Alanine <=> 3-Oxopropanoate. beta-Alanine + 2-Oxoglutarate <=> 3-Oxopropanoate + L-Glutamate (R00908, EC 2.6.1.19). Catalysed by 4-aminobutyrate aminotransferase / (S)-3-amino-2-methylpropionate transaminase / 5-aminovalerate transaminase: BC0355.
  Acetyl-CoA => Malonyl-CoA. ATP + Acetyl-CoA + HCO3- <=> ADP + Orthophosphate + Malonyl-CoA (R00742, EC 6.4.1.2). Catalysed by acetyl-CoA carboxylase, biotin carboxylase subunit: BC2484, BC4183; acetyl-CoA carboxylase carboxyl transferase subunit alpha: BC4601; acetyl-CoA carboxylase carboxyl transferase subunit beta: BC4602; acetyl-CoA carboxylase biotin carboxyl carrier protein: BC2485, BC4184.
  (S)-Methylmalonate semialdehyde => Propanoyl-CoA. (S)-Methylmalonate semialdehyde + CoA + NAD+ <=> Propanoyl-CoA + CO2 + NADH + H+ (R00935, EC 1.2.1.27). Catalysed by malonate-semialdehyde dehydrogenase (acetylating) / methylmalonate-semialdehyde dehydrogenase: BC2290.
  Succinate <=> Succinyl-CoA. ATP + Succinate + CoA <=> ADP + Orthophosphate + Succinyl-CoA (R00405, EC 6.2.1.5). Catalysed by succinyl-CoA synthetase alpha subunit: BC3833; succinyl-CoA synthetase beta subunit: BC3834.
  2-Hydroxybutanoic acid <=> 2-Oxobutanoate. 2-Hydroxybutanoic acid + NAD+ <=> 2-Oxobutanoate + NADH + H+ (R01000, EC 1.1.1.27). Catalysed by L-lactate dehydrogenase: BC1924, BC4870, BC4996.
  Glycerone phosphate => Methylglyoxal. Glycerone phosphate <=> Methylglyoxal + Orthophosphate (R01016, EC 4.2.3.3). Catalysed by methylglyoxal synthase: BC1533.
  (S)-Lactaldehyde <=> Methylglyoxal. (S)-Lactaldehyde + NADP+ <=> Methylglyoxal + NADPH + H+ (R02260, EC 1.1.1.283). Catalysed by methylglyoxal/glyoxal reductase: BC0217, BC4097, BC5057.

Other genes on the map
  BC2489: Acetyl-coenzyme
  BC4645: Acetyl-coenzyme
  BC4659: Acetyl-coenzyme

This pathway is Propanoate metabolism - Bacillus cereus ATCC 14579.
KEGG pathway bce00640
Class: Metabolism > Carbohydrate metabolism

Modules complete in this genome
  Methylcitrate cycle (M00982)
